AGORA2 Staphylococcus aureus A8117: Unassigned
Organism: Staphylococcus aureus A8117
5 reactions and 4 genes.

1. Propanoate:CoA ligase (AMP-forming) irreversible
   ATP + H+ + Propionate → Propinol adenylate + Diphosphate  (cytosol)
   Genes: SGAG_RS07165

2. Propinol Adenylate:Coa Ligase (AMP-Forming) Ec:6.2.1.17 Ec:6.2.1.1
   Propinol adenylate + CoA ⇌ AMP + H+ + Propanoyl-CoA  (cytosol)
   Genes: SGAG_RS07165

3. ATP:(R)-Glycerate 3-Phosphotransferase Ec:2.7.1.31
   ATP + D-glycerate → 3-Phospho-D-glycerate + ADP + H+  (cytosol)
   Genes: SGAG_RS10300 or SGAG_RS13335

4. Isocitrate:NADP+ Oxidoreductase (Decarboxylating) Ec:1.1.1.42
   Isocitrate + NADP+ ⇌ oxalatosuccinate(3-) + H+ + NADPH  (cytosol)
   Genes: SGAG_RS06970

5. Oxalosuccinate:NADP+ Oxidoreductase (Decarboxylating) Ec:1.1.1.42
   oxalatosuccinate(3-) + H+ → 2-Oxoglutarate + CO2  (cytosol)
   Genes: SGAG_RS06970

Genes: SGAG_RS06970, SGAG_RS07165, SGAG_RS10300, SGAG_RS13335